Cardiolipin Biosynthesis CL(i-13:0/a-15:0/i-24:0/i-19:0) (SMP0055903, PW056820)

Organism: Homo sapiens
Category: Disease

Reactions
1. NADH + Dihydroxyacetone phosphate + Hydrogen Ion => NAD + Glycerol 3-phosphate; catalysed by Glycerol-3-phosphate dehydrogenase [NAD(+)], cytoplasmic (GPD1)
2. Isotridecanoyl-CoA + Glycerol 3-phosphate => Coenzyme A + LPA(i-13:0/0:0); catalysed by Glycerol-3-phosphate acyltransferase 1, mitochondrial (GPAM)
3. LPA(i-13:0/0:0) + Anteisopentadecanoyl-CoA => Coenzyme A + PA(i-13:0/a-15:0); catalysed by 1-acyl-sn-glycerol-3-phosphate acyltransferase epsilon (AGPAT5)
4. Cytidine triphosphate + PA(i-13:0/a-15:0) => CDP-DG(i-13:0/a-15:0) + Pyrophosphate; catalysed by Phosphatidate cytidylyltransferase 2 (CDS2); EC 2.7.7.41
5. CDP-DG(i-13:0/a-15:0) + Glycerol 3-phosphate => PGP(i-13:0/a-15:0) + Cytidine monophosphate; catalysed by CDP-diacylglycerol--glycerol-3-phosphate 3-phosphatidyltransferase, mitochondrial (PGS1); EC 2.7.8.5
6. PGP(i-13:0/a-15:0) + Water => PG(i-13:0/a-15:0) + Phosphate; catalysed by Phosphatidylglycerophosphatase and protein-tyrosine phosphatase 1 (PTPMT1)
7. CDP-DG(i-24:0/i-19:0) + PG(i-13:0/a-15:0) => Cytidine monophosphate + CL(i-13:0/a-15:0/i-24:0/i-19:0); catalysed by Cardiolipin synthase (CRLS1)

Linked pathways
Glycolysis via Dihydroxyacetone phosphate

Proteins
Phosphatidate cytidylyltransferase 2 (CDS2, O95674); Cardiolipin synthase (CRLS1, Q9UJA2); CDP-diacylglycerol--glycerol-3-phosphate 3-phosphatidyltransferase, mitochondrial (PGS1, Q32NB8); Glycerol-3-phosphate acyltransferase 1, mitochondrial (GPAM, Q9HCL2); Glycerol-3-phosphate dehydrogenase [NAD(+)], cytoplasmic (GPD1, P21695); Phosphatidylglycerophosphatase and protein-tyrosine phosphatase 1 (PTPMT1, Q8WUK0); 1-acyl-sn-glycerol-3-phosphate acyltransferase epsilon (AGPAT5, Q9NUQ2)

Metabolites
Anteisopentadecanoyl-CoA; CDP-DG(i-13:0/a-15:0); CDP-DG(i-24:0/i-19:0); CL(i-13:0/a-15:0/i-24:0/i-19:0); Coenzyme A; Cytidine monophosphate; Cytidine triphosphate; Dihydroxyacetone phosphate; Glycerol 3-phosphate; Hydrogen Ion; Isotridecanoyl-CoA; LPA(i-13:0/0:0); NAD; NADH; PA(i-13:0/a-15:0); PG(i-13:0/a-15:0); PGP(i-13:0/a-15:0); Phosphate; Pyrophosphate; Water

Summary
Cardiolipin (CL) is an important component of the inner mitochondrial membrane where it constitutes about 20% of the total lipid composition. It is essential for the optimal function of numerous enzymes that are involved in mitochondrial energy metabolism. (Wikipedia) Cardiolipin biosynthesis occurs mainly in the mitochondria, but there also exists an alternative synthesis route for CDP-diacylglycerol that takes place in the endoplasmic reticulum. This second route may supplement this pathway. All membrane-localized enzymes are coloured dark green in the image. First, dihydroxyacetone phosphate (or glycerone phosphate) from glycolysis is used by the cytosolic enzyme glycerol-3-phosphate dehydrogenase [NAD(+)] to synthesize sn-glycerol 3-phosphate. Second, the mitochondrial outer membrane enzyme glycerol-3-phosphate acyltransferase esterifies an acyl-group to the sn-1 position of sn-glycerol 3-phosphate to form 1-acyl-sn-glycerol 3-phosphate (lysophosphatidic acid or LPA). Third, the enzyme 1-acyl-sn-glycerol-3-phosphate acyltransferase converts LPA into phosphatidic acid (PA or 1,2-diacyl-sn-glycerol 3-phosphate) by esterifying an acyl-group to the sn-2 position of the glycerol backbone. PA is then transferred to the inner mitochondrial membrane to continue cardiolipin synthesis. Fourth, magnesium-dependent phosphatidate cytidylyltransferase catalyzes the conversion of PA into CDP-diacylglycerol. Fifth, CDP-diacylglycerol--glycerol-3-phosphate 3-phosphatidyltransferase synthesizes phosphatidylglycerophosphate (PGP). Sixth, phosphatidylglycerophosphatase and protein-tyrosine phosphatase dephosphorylates PGP to form phosphatidylglycerol (PG). Last, cardiolipin synthase catalyzes the synthesis of cardiolipin by transferring a phosphatidyl group from a second CDP-diacylglycerol to PG. It requires a divalent metal cation cofactor. Newly synthesized cardiolipins undergo remodeling, a process carried out by the enzyme tafazzin. A mutated tafazzin gene disrupts this post-synthetic remodeling and causes Barth syndrome (BTHS), an X-linked human disease (PMID: 16973164). BTHS patients seem to lack acyl specificity and consequently, many potential cardiolipin species can exist (PMID: 16226238).

References
PMID 16678169, PMID 21173190, PMID 22409430, PMID 18238778, PMID 16460752, PMID 24549054, PMID 7772607, PMID 14702039, PMID 17974005